Pathway: Phosphotransferase system (PTS) - Streptococcus suis JS14 (serotype 14)
KEGG pathway sui02060
Organism: Streptococcus suis JS14 (serotype 14) (Prokaryotes > Bacteria > Bacilli > Streptococcus)
Derived from the reference map by orthology, which does not show that the pathway is active here.
Class: Environmental Information Processing > Membrane transport

The phosphoenolpyruvate (PEP)-dependent phosphotransferase system (PTS) is a major mechanism used by bacteria for uptake of carbohydrates, particularly hexoses, hexitols, and disaccharides, where the source of energy is from PEP. The PTS consists of two general components, enzyme I (EI) and histidine phosphocarrier protein (HPr), and of membrane-bound sugar specific permeases (enzymes II). Each enzyme II (EII) complex consists of one or two hydrophobic integral membrane domains (domains C and D) and two hydrophilic domains (domains A and B). EII complexes may exist as distinct proteins or as a single multidomain protein. The PTS catalyzes the uptake of carbohydrates and their conversion into their respective phosphoesters during transport. There are four successive phosphoryl transfers in the PTS. Initial autophosphorylation of EI, using PEP as a substrate, is followed by transfer of the phosphoryl group from EI to HPr. EIIA catalyzes the self-phosphoryl transfer from HPr after which the phosphoryl group is transferred to histidine or cysteine residues of EIIB. The sugar is transported through the membrane-bound EIIC and is phosphorylated by the appropriate sugar-specific EIIB.

[Interactions and regulation (reference wiring, genes placed by orthology)]
SSUJS14_1166 [ptsI] activates SSUJS14_1167 [ptsH] by phosphorylation.
SSUJS14_1167 [ptsH] activates the complex of SSUJS14_0366 [crr] + SSUJS14_1376 [ptsG], SSUJS14_0366 [crr], SSUJS14_1779 [scrA]/SSUJS14_1891 [scrA], SSUJS14_1459 [bglF], the complex of SSUJS14_0222 [treB] + SSUJS14_0366 [crr], the complex of SSUJS14_1017 [lacE] + SSUJS14_1018 [lacF], the complex of SSUJS14_0204 [celB]/SSUJS14_0800 [celB]/SSUJS14_2025 [celB] + SSUJS14_0799 [celA]/SSUJS14_2028 [celA]/SSUJS14_2030 [celA] + SSUJS14_0798 [celC]/SSUJS14_2027 [celC], the complex of SSUJS14_0419 [manZ]/SSUJS14_1336 [manZ]/SSUJS14_1744 [manZ] + SSUJS14_0418 [manY]/SSUJS14_1337 [manY]/SSUJS14_1743 [manY] + manL/SSUJS14_0420 [manXa]/SSUJS14_0417 [manX], the complex of SSUJS14_1186 [agaV] + SSUJS14_1184 [agaE] + SSUJS14_1185 [agaW] + SSUJS14_1188 [agaF], SSUJS14_1188 [agaF], the complex of ulaA/SSUJS14_2018 [ulaA] + SSUJS14_2016 [ulaC] + SSUJS14_0184 [ulaB]/SSUJS14_2017 [ulaB] and SSUJS14_1335 [gfrA] by phosphorylation.
The complex of SSUJS14_0366 [crr] + SSUJS14_1376 [ptsG] is linked to D-Glucose 6-phosphate (relation type not given).
The complex of SSUJS14_0419 [manZ]/SSUJS14_1336 [manZ]/SSUJS14_1744 [manZ] + SSUJS14_0418 [manY]/SSUJS14_1337 [manY]/SSUJS14_1743 [manY] + manL/SSUJS14_0420 [manXa]/SSUJS14_0417 [manX] is linked to D-Mannose 6-phosphate (relation type not given).
SSUJS14_0366 [crr] is linked to Maltose 6'-phosphate/D-Glucose 6-phosphate (relation type not given).
SSUJS14_1335 [gfrA] is linked to Fructoselysine 6-phosphate/Glucoselysine-6-phosphate (relation type not given).
SSUJS14_1459 [bglF] is linked to Arbutin 6-phosphate/Salicin 6-phosphate (relation type not given).
SSUJS14_1779 [scrA]/SSUJS14_1891 [scrA] is linked to Sucrose 6-phosphate (relation type not given).
SSUJS14_0366 [crr] is linked to Arbutin 6-phosphate/Salicin 6-phosphate/6-Phospho-beta-D-glucosyl-(1,4)-D-glucose (relation type not given).
SSUJS14_1188 [agaF] is linked to D-Galactosamine 6-phosphate (relation type not given).
The complex of SSUJS14_1186 [agaV] + SSUJS14_1184 [agaE] + SSUJS14_1185 [agaW] + SSUJS14_1188 [agaF] is linked to N-Acetyl-D-galactosamine 6-phosphate (relation type not given).
SSUJS14_0366 [crr] is linked to N-Acetylmuramic acid 6-phosphate (relation type not given).
The complex of SSUJS14_0222 [treB] + SSUJS14_0366 [crr] is linked to alpha,alpha'-Trehalose 6-phosphate (relation type not given).
The complex of SSUJS14_1017 [lacE] + SSUJS14_1018 [lacF] is linked to Lactose 6'-phosphate (relation type not given).
The complex of ulaA/SSUJS14_2018 [ulaA] + SSUJS14_2016 [ulaC] + SSUJS14_0184 [ulaB]/SSUJS14_2017 [ulaB] is linked to L-Ascorbate 6-phosphate (relation type not given).
The complex of SSUJS14_0204 [celB]/SSUJS14_0800 [celB]/SSUJS14_2025 [celB] + SSUJS14_0799 [celA]/SSUJS14_2028 [celA]/SSUJS14_2030 [celA] + SSUJS14_0798 [celC]/SSUJS14_2027 [celC] is linked to N,N'-Diacetylchitobiose 6'-phosphate/6-Phospho-beta-D-glucosyl-(1,4)-D-glucose (relation type not given).
SSUJS14_1167 [ptsH] activates SSUJS14_0906 [fruB] by phosphorylation.
D-Glucose is linked to the complex of SSUJS14_0366 [crr] + SSUJS14_1376 [ptsG] (relation type not given).
D-Mannose is linked to the complex of SSUJS14_0419 [manZ]/SSUJS14_1336 [manZ]/SSUJS14_1744 [manZ] + SSUJS14_0418 [manY]/SSUJS14_1337 [manY]/SSUJS14_1743 [manY] + manL/SSUJS14_0420 [manXa]/SSUJS14_0417 [manX] (relation type not given).
SSUJS14_0905 [fruK] is linked to beta-D-Fructose 1,6-bisphosphate (relation type not given).
Maltose/D-Glucose is linked to SSUJS14_0366 [crr] (relation type not given).
Fructoselysine/Glucoselysine is linked to SSUJS14_1335 [gfrA] (relation type not given).
Sucrose is linked to SSUJS14_1779 [scrA]/SSUJS14_1891 [scrA] (relation type not given).
Arbutin/Salicin is linked to SSUJS14_1459 [bglF] (relation type not given).
Arbutin/Salicin/Cellobiose is linked to SSUJS14_0366 [crr] (relation type not given).
N-Acetyl-D-galactosamine is linked to the complex of SSUJS14_1186 [agaV] + SSUJS14_1184 [agaE] + SSUJS14_1185 [agaW] + SSUJS14_1188 [agaF] (relation type not given).
D-Galactosamine is linked to SSUJS14_1188 [agaF] (relation type not given).
alpha,alpha-Trehalose is linked to the complex of SSUJS14_0222 [treB] + SSUJS14_0366 [crr] (relation type not given).
N-Acetylmuramate is linked to SSUJS14_0366 [crr] (relation type not given).
Lactose is linked to the complex of SSUJS14_1017 [lacE] + SSUJS14_1018 [lacF] (relation type not given).
Ascorbate is linked to the complex of ulaA/SSUJS14_2018 [ulaA] + SSUJS14_2016 [ulaC] + SSUJS14_0184 [ulaB]/SSUJS14_2017 [ulaB] (relation type not given).
Cellobiose/Chitobiose is linked to the complex of SSUJS14_0204 [celB]/SSUJS14_0800 [celB]/SSUJS14_2025 [celB] + SSUJS14_0799 [celA]/SSUJS14_2028 [celA]/SSUJS14_2030 [celA] + SSUJS14_0798 [celC]/SSUJS14_2027 [celC] (relation type not given).

[Genes]
SSUJS14_1166: phosphoenolpyruvate-protein kinase [K08483; EC 2.7.3.9]
SSUJS14_1167: phosphocarrier protein HPr [K02784]
SSUJS14_1376: phosphotransferase system IIC component, glucose/maltose/N-acetylglucosamine-specific [K02779; EC 2.7.1.199]
SSUJS14_0366: phosphotransferase system IIC component, glucose/maltose/N-acetylglucosamine-specific [K02777, K20108; EC 2.7.1.-, 2.7.1.208]
SSUJS14_1779: phosphotransferase system IIC component, glucose/maltose/N-acetylglucosamine-specific [K02810; EC 2.7.1.211]
SSUJS14_1891: sugar phosphotransferase system (PTS), IIBC component [K02810; EC 2.7.1.211]
SSUJS14_1459: phosphotransferase system IIC component, glucose/maltose/N-acetylglucosamine-specific [K02757; EC 2.7.1.-]
SSUJS14_0222: phosphotransferase system IIC component, glucose/maltose/N-acetylglucosamine-specific [K02819; EC 2.7.1.201]
SSUJS14_1018: phosphotransferase system cellobiose-specific component IIA [K02786; EC 2.7.1.207]
SSUJS14_1017: phosphotransferase system cellobiose-specific component IIC [K02788; EC 2.7.1.207]
SSUJS14_0798: phosphotransferase system cellobiose-specific component IIA [K02759; EC 2.7.1.196, 2.7.1.205]
SSUJS14_2027: phosphotransferase system cellobiose-specific component IIA [K02759; EC 2.7.1.196, 2.7.1.205]
SSUJS14_0799: phosphotransferase system cellobiose-specific component IIB [K02760; EC 2.7.1.196, 2.7.1.205]
SSUJS14_2028: phosphotransferase system lactose/cellobiose-specific IIB subunit [K02760; EC 2.7.1.196, 2.7.1.205]
SSUJS14_2030: phosphotransferase system cellobiose-specific component IIB [K02760; EC 2.7.1.196, 2.7.1.205]
SSUJS14_0204: phosphotransferase system cellobiose-specific component IIC [K02761]
SSUJS14_0800: PTS system, lactose/cellobiose family IIC subunit [K02761]
SSUJS14_2025: sugar phosphotransferase system (PTS), IIC component [K02761]
SSUJS14_0420: phosphotransferase system, mannose/fructose-specific component IIA [K02793; EC 2.7.1.191]
SSUJS14_0417: phosphotransferase system, mannose/fructose/N-acetylgalactosamine-specific component IIB [K02794; EC 2.7.1.191]
manL (SSUJS14_1742): putative mannose-specific phosphotransferase system (PTS), IIAB component [K02793, K02794; EC 2.7.1.191, 2.7.1.191]
SSUJS14_0418: phosphotransferase system, mannose/fructose/N-acetylgalactosamine-specific component IIC [K02795]
SSUJS14_1337: phosphotransferase system protein [K02795]
SSUJS14_1743: mannose-specific PTS IIC [K02795]
SSUJS14_0419: phosphotransferase system, mannose/fructose/N-acetylgalactosamine-specific component IID [K02796]
SSUJS14_1336: PTS system protein [K02796]
SSUJS14_1744: mannose-specific PTS IID [K02796]
SSUJS14_1335: phosphotransferase system, mannose/fructose-specific component IIA [K19506; EC 2.7.1.-]
SSUJS14_1188: phosphotransferase system, mannose/fructose-specific component IIA [K02744; EC 2.7.1.-]
SSUJS14_1186: phosphotransferase system, mannose/fructose/N-acetylgalactosamine-specific component IIB [K02745; EC 2.7.1.-]
SSUJS14_1185: phosphotransferase system, mannose/fructose/N-acetylgalactosamine-specific component IIC [K02746]
SSUJS14_1184: phosphotransferase system, mannose/fructose/N-acetylgalactosamine-specific component IID [K02747]
SSUJS14_2016: phosphotransferase system mannitol/fructose-specific IIA domain-containing protein [K02821; EC 2.7.1.194]
SSUJS14_0184: phosphotransferase system, galactitol-specific IIB component [K02822; EC 2.7.1.194]
SSUJS14_2017: phosphotransferase system, galactitol-specific IIB component [K02822; EC 2.7.1.194]
ulaA (SSUJS14_0185): ascorbate-specific PTS system enzyme IIC [K03475]
SSUJS14_2018: ascorbate-specific PTS system enzyme IIC [K03475]
SSUJS14_0906: phosphotransferase system, fructose-specific IIC component [K02768, K02769, K02770; EC 2.7.1.202, 2.7.1.202, 2.7.1.202]
SSUJS14_0905: fructose-1-phosphate kinase-like protein [K00882; EC 2.7.1.56]

[Compounds on the reference map, across all species]
Pyruvate; D-Glucose; Ascorbate; Phosphoenolpyruvate; Sucrose; D-Glucose 6-phosphate; D-Fructose; D-Galactose; N-Acetyl-D-glucosamine; D-Mannose; Cellobiose; Maltose; Lactose; D-Mannose 6-phosphate; D-Glucosamine; D-Glucosamine 6-phosphate; N-Acetyl-D-glucosamine 6-phosphate; Mannitol; D-Mannitol 1-phosphate; alpha,alpha'-Trehalose 6-phosphate; Nitrogen; D-Sorbitol; alpha,alpha-Trehalose; D-Fructose 1-phosphate; Sorbitol 6-phosphate; D-Galactose 6-phosphate; N-Acetyl-D-galactosamine; Salicin; Sorbose; Chitobiose; Galactitol; D-Glucoside; D-Galactosamine; N-Acetylmuramate; Sorbose 1-phosphate; Maltose 6'-phosphate; 2-Amino-2-deoxy-D-gluconate; 6-Phospho-beta-D-glucosyl-(1,4)-D-glucose; Lactose 6'-phosphate; Arbutin; Arbutin 6-phosphate; Salicin 6-phosphate; Galactitol 1-phosphate; N-Acetyl-D-galactosamine 6-phosphate; D-Galactosamine 6-phosphate; 2-O-(alpha-D-Mannosyl)-D-glycerate; L-Ascorbate 6-phosphate; Fructoselysine; Fructoselysine 6-phosphate; Sucrose 6-phosphate; N-Acetylmuramic acid 6-phosphate; 2-O-(6-Phospho-alpha-mannosyl)-D-glycerate; D-Glucosaminate-6-phosphate; Glucoselysine; Glucoselysine-6-phosphate; N,N'-Diacetylchitobiose 6'-phosphate
